One subsystem of KBase model GCF_000022965.1, a genome-scale metabolic model of Bifidobacterium animalis subsp. lactis DSM 10140: 17 reactions and 17 genes.
The model file names no subsystems; reactions are grouped by the subsystem or pathway that their identifiers have in BiGG, VMH, KEGG or MetaCyc, so a group may be only a fragment of its pathway.

1. ATP:L-aspartate 4-phosphotransferase, EC 2.7.2.4
   ATP + L-Aspartate ⇌ ADP + 4-Phospho-L-aspartate  (cytosol)
   Genes: BALAT_RS01065

2. L-Aspartate-4-semialdehyde:NADP+ oxidoreductase (phosphorylating), EC 1.2.1.11
   NADPH + H+ + 4-Phospho-L-aspartate → NADP + Phosphate + L-Aspartate4-semialdehyde  (cytosol)
   Genes: BALAT_RS01070

3. L-Homoserine:NAD+ oxidoreductase, EC 1.1.1.3
   NAD + L-Homoserine ⇌ NADH + H+ + L-Aspartate4-semialdehyde  (cytosol)
   Genes: BALAT_RS07005

4. L-Homoserine:NADP+ oxidoreductase, EC 1.1.1.3
   NADP + L-Homoserine ⇌ NADPH + H+ + L-Aspartate4-semialdehyde  (cytosol)
   Genes: BALAT_RS07005

5. ATP:L-homoserine O-phosphotransferase, EC 2.7.1.39
   ATP + L-Homoserine ⇌ ADP + H+ + O-Phospho-L-homoserine  (cytosol)
   Genes: thrB

6. O-phospho-L-homoserine phosphate-lyase (adding water;L-threonine-forming), EC 4.2.3.1, 4.2.99.2
   H2O + O-Phospho-L-homoserine → Phosphate + L-Threonine  (cytosol)
   Genes: thrC

7. L-threonine ammonia-lyase (2-oxobutanoate-forming), EC 4.3.1.19
   L-Threonine → NH3 + 2-Oxobutyrate  (cytosol)
   Genes: ilvA

8. L-threonine acetaldehyde-lyase (glycine-forming), EC 4.1.2.5
   L-Threonine ⇌ Glycine + Acetaldehyde  (cytosol)
   Genes: BALAT_RS03045

9. Succinyl-CoA:glycine C-succinyl-transferase(decarboxylating), EC 2.3.1.37
   Glycine + H+ + Succinyl-CoA → CoA + CO2 + 5-Aminolevulinate  (cytosol)

10. O-phospho-L-serine phosphohydrolase, EC 3.1.3.3
   H2O + phosphoserine → Phosphate + L-Serine  (cytosol)
   Genes: serB

11. L-serine ammonia-lyase, EC 4.2.1.13, 4.3.1.17, 4.3.1.19
   L-Serine → NH3 + Pyruvate  (cytosol)
   Genes: BALAT_RS04995

12. L-serine hydro-lyase [adding 1-C-(indol-3-yl)glycerol 3-phosphate; L-tryptophan and glyceraldehyde-3-phosphate-forming], EC 4.2.1.20
   L-Serine + Indoleglycerol phosphate → H2O + L-Tryptophan + Glyceraldehyde3-phosphate  (cytosol)
   Genes: BALAT_RS03885 and trpA

13. 3-Phospho-D-glycerate:NAD+ 2-oxidoreductase, EC 1.1.1.95
   NAD + 3-Phosphoglycerate ⇌ NADH + H+ + 3-Phosphonooxypyruvate  (cytosol)
   Genes: serA

14. 3-Phosphoserine:2-oxoglutarate aminotransferase, EC 2.6.1.52
   2-Oxoglutarate + phosphoserine ⇌ L-Glutamate + 3-Phosphonooxypyruvate  (cytosol)
   Genes: serC

15. S-aminomethyldihydrolipoylprotein:(6S)-tetrahydrofolate aminomethyltransferase (ammonia-forming), EC 2.1.2.10
   Tetrahydrofolate + S-Aminomethyldihydrolipoylprotein → NH3 + 5-10-Methylenetetrahydrofolate + Dihydrolipolprotein  (cytosol)
   Genes: gcvH

16. dihydrolipoylprotein:NAD+ oxidoreductase, EC 1.8.1.4
   NAD + Dihydrolipolprotein ⇌ NADH + H+ + Lipoylprotein  (cytosol)
   Genes: BALAT_RS03465 or gcvH or gcvH

17. L-cystathionine cysteine-lyase (deaminating; 2-oxobutanoate-forming), EC 4.4.1.1
   H2O + Cystathionine → NH3 + L-Cysteine + 2-Oxobutyrate  (cytosol)
   Genes: BALAT_RS02155 and BALAT_RS02800

Subsystem: Glycine, serine and threonine metabolism